Lactobacillus agilis strain UMNLA3 (Tjmoutinho/Lactobacillus): Nicotinate and nicotinamide metabolism
Organism: Ligilactobacillus agilis
12 reactions and 9 genes.
The model file names no subsystems; reactions are grouped by the subsystem or pathway that their identifiers have in BiGG, VMH, KEGG or MetaCyc, so a group may be only a fragment of its pathway.

reaction | equation | compartment | EC | gene rule | PMID
ATP:NAD+ 2'-phosphotransferase | ATP + NAD <=> NADP + ADP + H+ | cytosol | 2.7.1.23 | 1601_._12_._peg_._544 | -
Nicotinate D-ribonucleotide phosphohydrolase | H2O + Nicotinate ribonucleotide => Phosphate + Nicotinate D-ribonucleoside | cytosol | 3.1.3.5 | 1601_._12_._peg_._290 | -
Nicotinate D-ribonucleoside:orthophosphate ribosyltransferase | Phosphate + Nicotinate D-ribonucleoside <=> H+ + Niacin + Ribose 1-phosphate | cytosol | 2.4.2.1 | 1601_._12_._peg_._386 | -
Nicotinate D-ribonucleotide:diphosphate phosphoribosyltransferase | PPi + Nicotinate ribonucleotide <=> PRPP + Niacin | cytosol | 2.4.2.11 | 1601_._12_._peg_._1333 | -
Nicotinate-nucleotide:pyrophosphate phosphoribosyltransferase (carboxylating) | H+ + PRPP + Quinolinate => CO2 + PPi + Nicotinate ribonucleotide | cytosol | 2.4.2.19 | 1601_._12_._peg_._613 | -
ATP:nicotinamide-nucleotide adenylyltransferase | ATP + Nicotinate ribonucleotide <=> PPi + Deamido-NAD | cytosol | 2.7.7.1, 2.7.7.18 | 1601_._12_._peg_._1764 or 1601_._12_._peg_._1764 | -
deamido-NAD+:ammonia ligase (AMP-forming) | ATP + NH3 + Deamido-NAD => NAD + PPi + AMP + 2 H+ | cytosol | 6.3.1.5, 6.3.5.1 | 1601_._12_._peg_._2183 | -
N-Ribosylnicotinamide:orthophosphate ribosyltransferase | Phosphate + N-Ribosylnicotinamide <=> H+ + Nicotinamide + Ribose 1-phosphate | cytosol | 2.4.2.1 | 1601_._12_._peg_._386 | -
Nicotinamide amidohydrolase | H2O + Nicotinamide => NH3 + Niacin | cytosol | 3.5.1.19, 3.5.1.4 | 1601_._12_._peg_._1127 | -
Nicotinamide ribonucleotide phosphohydrolase | H2O + Nicotinamide ribonucleotide => Phosphate + N-Ribosylnicotinamide | cytosol | 3.1.3.5 | 1601_._12_._peg_._290 | -
ATP:N-ribosylnicotinamide 5'-phosphotransferase | ATP + N-Ribosylnicotinamide <=> ADP + H+ + Nicotinamide ribonucleotide | cytosol | 2.7.1.22 | 1601_._12_._peg_._2148 | -
ATP:nicotinamide-nucleotide adenylyltransferase | ATP + Nicotinamide ribonucleotide <=> NAD + PPi | cytosol | 2.7.7.1, 2.7.7.18 | 1601_._12_._peg_._1764 | -

Genes: 1601_._12_._peg_._290, 1601_._12_._peg_._613, 1601_._12_._peg_._1127, 1601_._12_._peg_._1764, 1601_._12_._peg_._386, 1601_._12_._peg_._1333, 1601_._12_._peg_._2148, 1601_._12_._peg_._544, 1601_._12_._peg_._2183